AGORA2 Enterococcus faecalis ERV93: Sulfur metabolism
Organism: Enterococcus faecalis ERV93
6 reactions and 15 genes.

1. S-Alkyl-L-cysteine S-oxide alkyl-sulfenate-lyase
   S-Alkyl-L-cysteine S-oxide ⇌ 2-aminoacrylic acid + Alkyl sulfenate  (cytosol)
   Genes: HMPREF1343_RS14960 or WP_010773431.1 or HMPREF1343_RS06320

2. thiol-containing-reductant:hydroperoxide oxidoreductase
   2 Aryl thiol + Hydroperoxide ⇌ H2O + alcohol + Oxidized thiol-containing reductant (R-S-S-R)  (cytosol)
   Genes: WP_002415983.1 or WP_002383183.1

3. 2-mercaptoethanesulfonate,acetoacetate:NADP+ oxidoreductase
   Acetoacetate + Coenzyme M + NADP+ ⇌ CO2 + NADPH + 2-(2-Oxopropylthio)ethanesulfonate  (cytosol)
   Genes: WP_010715414.1 or WP_002357780.1

4. S-Methyl-3-phospho-1-thio-D-glycerate phosphohydrolase
   H2O + S-Methyl-3-phospho-1-thio-D-glycerate ⇌ H+ + S-Methyl-1-thio-D-glycerate + phosphate  (cytosol)
   Genes: HMPREF1343_RS06220

5. Thioredoxin reductase (EC 1.8.1.9)
   H+ + NADPH + Oxidized thioredoxin ⇌ NADP+ + Reduced thioredoxin  (cytosol)
   Genes: HMPREF1343_RS09735 or HMPREF1343_RS06305

6. Thiosulfate thiol sulfurtransferase
   2 Reduced glutathione + thiosulfate(2-) ⇌ Oxidized glutathione + Hydrogen sulfide + Sulfite  (cytosol)
   Genes: WP_002382776.1 or HMPREF1343_RS11890 or HMPREF1343_RS08345 or WP_002360007.1 or WP_002356959.1